Pathway: RNA polymerase - Acinetobacter baumannii AC29
KEGG pathway abw03020
Organism: Acinetobacter baumannii AC29 (Prokaryotes > Bacteria > other Gammaproteobacteria > Acinetobacter)
Derived from the reference map by orthology, which does not show that the pathway is active here.
Class: Genetic Information Processing > Transcription

[Genes]
* rpoB (BL01_03380): DNA-directed RNA polymerase subunit beta [K03043; EC 2.7.7.6]
* BL01_03375: DNA-directed RNA polymerase subunit beta' [K03046; EC 2.7.7.6]
* BL01_03645: DNA-directed RNA polymerase subunit alpha [K03040; EC 2.7.7.6]
* BL01_10275: DNA-directed RNA polymerase subunit omega [K03060; EC 2.7.7.6]
